AGORA2 Lactobacillus plantarum UCMA 3037, a genome-scale metabolic model of Lactobacillus plantarum UCMA 3037: subsystems with one or two reactions
Reactions are grouped by the subsystem they have in other AGORA2 strains.

Benzoate degradation
1. 4-oxalocrotonate tautomerase (2HMCOXT), EC 5.3.2.6
   2-Hydroxymuconate ⇌ 4-Oxalocrotonate  (cytoplasm)
   Genes: H073_RS02215
2. 4-carboxymuconolactone decarboxylase (CMLDC), EC 4.1.1.44
   2-Carboxy-2,5-dihydro-5-oxofuran-2-acetate + proton → 5-Oxo-4,5-dihydrofuran-2-acetate + Carbon dioxide  (cytoplasm)
   Genes: WP_003645353.1 or WP_003644826.1 or H073_RS04380 or H073_RS00180 or WP_003645138.1

Phosphonate and phosphinate metabolism
1. 2 aminoethylphosphonate pyruvate transaminase (AEPPT), EC 2.6.1.37
   (2-Aminoethyl)phosphonate + Pyruvate → L-alanine + Phosphonoacetaldehyde  (cytoplasm)
   Genes: H073_RS00730

Atrazine degradation
1. biuret amidohydrolase (BUAMDH)
   Biuret + Water ⇌ Allophanate + Ammonium  (cytoplasm)
   Genes: H073_RS09035 or H073_RS00480 or def [WP_003645922.1]
2. Biuret amidohydrolase (BURTADH)
   Biuret + Water + proton ⇌ Carbon dioxide + Ammonium + Urea  (cytoplasm)
   Genes: def [WP_003645922.1] or H073_RS09035 or H073_RS00480

Toluene degradation
1. 4-Carboxymethyl-4-methylbut-2-en-1,4-olide methylmutase (CMMBMM)
   4-Methylmuconolactone ⇌ 3-Methylmuconolactone  (cytoplasm)
   Genes: WP_003642585.1

Methane metabolism
1. alpha,beta-Dihydroxyethyl-TPP:formaldehyde glycolaldehydetransferase (FALDGAT)
   alpha,beta-Dihydroxyethyl-ThDP + formaldehyde ⇌ glycerone + proton + Thiamine diphosphate  (cytoplasm)
   Genes: WP_003646564.1
2. D-Xylulose-5-phosphate:formaldehyde glycolaldehydetransferase (X5PGAT)
   formaldehyde + D-xylulose 5-phosphate(2-) ⇌ glycerone + Glyceraldehyde 3-phosphate  (cytoplasm)
   Genes: WP_003646564.1

Heparan sulfate degradation
1. B-galactosidase (Lactulose) (GALASE_LACTL)
   Water + Lactulose → D-Fructose + D-Galactose  (cytoplasm)
   Genes: 1284223.3.1483_14.peg or 1284223.3.2901_14.peg or 1284223.3.294_16.peg or 1284223.3.298_13.peg

Ascorbate and aldarate metabolism
1. galactarate dehydratase (GALCTD), EC 4.2.1.42
   D-Galactarate → 5-Dehydro-4-deoxy-D-glucarate + Water  (cytoplasm)
   Genes: WP_003646259.1 or WP_003643249.1 or H073_RS11830

tRNA Charging
1. glutamyl-tRNA reductase (GLUTRR), EC 1.2.1.70
   L-Glutamyl-tRNA(Glu) + proton + Nicotinamide adenine dinucleotide phosphate - reduced → L-Glutamate 1-semialdehyde + Nicotinamide adenine dinucleotide phosphate + tRNA (Glu)  (cytoplasm)
2. Glutamyl-tRNA synthetase (GLUTRS), EC 6.1.1.17
   ATP + L-glutamate + tRNA (Glu) → AMP + L-Glutamyl-tRNA(Glu) + Diphosphate  (cytoplasm)
   Genes: H073_RS01205

Geraniol degradation
1. geranial:NAD+ oxidoreductase (GRNLOR)
   Water + Nicotinamide adenine dinucleotide + trans-Citral ⇌ Geranic acid + 2 proton + Nicotinamide adenine dinucleotide - reduced  (cytoplasm)
   Genes: C7M33_RS01970 [WP_003642703.1] or H073_RS14370
2. 3-hydroxy-3-(4-methylpent-3-en-1-yl)glutaryl-CoA acetate-lyase (HMPGCOAAL)
   3-Hydroxy-3-(4-methylpent-3-en-1-yl)glutaryl-CoA ⇌ 7-Methyl-3-oxo-6-octenoyl-CoA + Acetate  (cytoplasm)
   Genes: WP_003646215.1 or H073_RS11545

Tetrahydrobiopterin metabolism
1. GTP Cyclohydrolase I (GTPCI), EC 3.5.4.16
   GTP + Water → 7,8-dihydroneopterin 3-triphosphate(4-) + Formate + proton  (cytoplasm)
   Genes: 1284223.3.1091_1.peg

Glycosphingolipid metabolism
1. Beta-Galactosidase (HMR_0819), EC 3.2.1.23
   gibberellin A1(1-) + Water → GA2 + D-Galactose  (cytoplasm)
   Genes: WP_003645006.1

Arachidonic acid metabolism
1. Glutathione Peroxidase (HMR_0960), EC 1.11.1.9
   5(S)-HPETE(1-) + 2 Reduced glutathione → 5(S)-HETE + Oxidized glutathione + Water  (cytoplasm)
   Genes: H073_RS12760 or C7M33_RS07245 [WP_003646371.1]

Bile acid synthesis
1. Propanoyl Coenzyme A C-Acyltransferase cytosolic (HMR_1710c)
   3a,7a-Dihydroxy-5b-24-oxocholestanoyl-CoA + Coenzyme A → chenodeoxycholoyl coenzyme a + Propanoyl-CoA  (cytoplasm)
   Genes: C7M33_RS14465 [WP_003640644.1] or WP_003646459.1 or H073_RS13470 or H073_RS10010 or H073_RS00215
2. Alcohol Dehydrogenase Bile Acid Biosynthesis (r0739)
   Nicotinamide adenine dinucleotide + 5beta-cholestane-3alpha,7alpha,26-triol ⇌ proton + Nicotinamide adenine dinucleotide - reduced + 3alpha,7alpha-dihydroxy-5beta-cholestan-26-al  (cytoplasm)
   Genes: C7M33_RS09815 [WP_003641111.1] or WP_003645142.1 or H073_RS02420 or H073_RS13210 or C7M33_RS01395 [WP_003641457.1] or H073_RS11425 or WP_003646307.1 or H073_RS00270 or WP_033099008.1

Biosynthesis of siderophore group nonribosomal peptides
1. isochorismatase (ICHORT), EC 3.3.2.1
   Water + Isochorismate → 2,3-Dihydro-2,3-dihydroxybenzoate + Pyruvate  (cytoplasm)
   Genes: H073_RS02445 or C7M33_RS02085 [WP_003642674.1]

Lipopolysaccharide biosynthesis
1. 3-deoxy-manno-octulosonate cytidylyltransferase (KDOCT2), EC 2.7.7.38
   CTP + 3-Deoxy-D-manno-2-octulosonate → CMP-3-deoxy-D-manno-octulosonate + Diphosphate  (cytoplasm)
   Genes: H073_RS09585 or C7M33_RS14885 [WP_003640734.1]
2. dTDP-4-dehydrorhamnose reductase, reversible (TDPDRRr), EC 1.1.1.133
   dTDP-4-dehydro-6-deoxy-L-mannose(2-) + proton + Nicotinamide adenine dinucleotide phosphate - reduced ⇌ dTDP-L-rhamnose + Nicotinamide adenine dinucleotide phosphate  (cytoplasm)
   Genes: H073_RS11825 or H073_RS11825

Histone phosphorylation
1. [Protein]-L-serine epimerase (LSERE)
   Protein serine ⇌ [Protein]-D-serine  (cytoplasm)
   Genes: racE [WP_003645446.1] or H073_RS05210
2. ATP:protein-L-histidine N(pi)-phosphotransferase (PHPT)
   ATP + Protein histidine → ADP + proton + Protein N-pros-phosphohistidine  (cytoplasm)
   Genes: H073_RS05095 or WP_003646419.1 or C7M33_RS07200 [WP_003641803.1] or H073_RS12720 or H073_RS13125 or C7M33_RS00930 [WP_003645437.1]

Limonene and pinene degradation
1. cis-2-Methyl-5-isopropylhexa-2,5-dienal dehydrogenase (MIPHDDH)
   cis-2-Methyl-5-isopropylhexa-2,5-dienal + Water + Nicotinamide adenine dinucleotide ⇌ cis-2-Methyl-5-isopropylhexa-2,5-dienoic acid + 2 proton + Nicotinamide adenine dinucleotide - reduced  (cytoplasm)
   Genes: H073_RS14370 or C7M33_RS01970 [WP_003642703.1]
2. trans-2-Methyl-5-isopropylhexa-2,5-dienal dehydrogenase (TMIPHDH)
   Water + Nicotinamide adenine dinucleotide + trans-2-Methyl-5-isopropylhexa-2,5-dienal ⇌ 2 proton + Nicotinamide adenine dinucleotide - reduced + trans-2-Methyl-5-isopropylhexa-2,5-dienoic acid  (cytoplasm)
   Genes: C7M33_RS01970 [WP_003642703.1] or H073_RS14370

C5-branched dibasic acid metabolism
1. methyloxaloacetate carboxy-lyase (2-oxobutanoate-forming) (MOACL)
   2-Oxobutanoate + Carbon dioxide ⇌ proton + Methyloxaloacetate  (cytoplasm)
   Genes: H073_RS02135 or WP_033099041.1

Primary amine metabolism
1. N-Methyl-2-oxoglutaramate methylamidohydrolase (MOGMAH)
   Water + N-Methyl-2-oxoglutaramate ⇌ 2-Oxoglutarate + methylammonium  (cytoplasm)
   Genes: WP_003645134.1

Unassigned
1. Oxaloacetate Decarboxylase (OAADC), EC 1.1.1.38, 1.1.1.40, 4.1.1.-, 4.1.1.3
   proton + Oxaloacetate → Carbon dioxide + Pyruvate  (cytoplasm)
   Genes: WP_033099041.1 or H073_RS02135
2. ATP:(R)-Glycerate 3-Phosphotransferase Ec:2.7.1.31 (r0339)
   ATP + D-glycerate → 3-Phospho-D-glycerate + ADP + proton  (cytoplasm)
   Genes: H073_RS05460 or H073_RS05230 or WP_003645482.1 or H073_RS07895 or WP_003645789.1

Cyanoamino acid metabolism
1. (Z)-phenylacetaldehyde-oxime hydro-lyase (PACALDOHL)
   (Z)-Phenylacetaldehyde oxime ⇌ Benzyl cyanide + Water  (cytoplasm)
   Genes: WP_003646519.1 or H073_RS13880

Aminophosphonate metabolism
1. phosphonoacetaldehyde hydrolase (PACTH), EC 3.11.1.1
   Water + Phosphonoacetaldehyde → Acetaldehyde + hydrogenphosphate  (cytoplasm)
   Genes: H073_RS00725 or WP_003644905.1

Oxidative phosphorylation
1. Inorganic Diphosphatase (PPA), EC 3.6.1.1
   Water + Diphosphate → proton + 2 hydrogenphosphate  (cytoplasm)
   Genes: WP_003645032.1 or H073_RS01730

Lipoate metabolism
1. RE1944 (RE1944C), EC 2.3.1.65
   ATP + Lipoate ⇌ lipoyl-AMP(1-) + Diphosphate  (cytoplasm)
   Genes: H073_RS08580 or H073_RS08905

Carbon fixation in photosynthetic organisms
1. Sedoheptulose 1,7-bisphosphate 1-phosphohydrolase (S17BPH)
   Water + Sedoheptulose 1,7-bisphosphate → hydrogenphosphate + Sedoheptulose 7-phosphate  (cytoplasm)
   Genes: H073_RS14405 or WP_015640770.1

Isoquinoline alkaloid biosynthesis
1. S-Adenosyl-L-methionine:unsaturated-phospholipid methyltransferase (SALMMT)
   S-Adenosyl-L-methionine + Phospholipid olefinic fatty acid ⇌ S-Adenosyl-L-homocysteine + proton + Phospholipid methylene fatty acid  (cytoplasm)
   Genes: H073_RS06015

Taurine and hypotaurine metabolism
1. L-arginine:taurine amidinotransferase (TAUAT)
   L-arginine + Taurine ⇌ Ornithine + Taurocyamine  (cytoplasm)
   Genes: H073_RS11445

ROS detoxification
1. hydrogen peroxide reductase (thioredoxin) (THIORDXi), EC 1.11.1.7
   Hydrogen peroxide + Reduced thioredoxin → 2 Water + Oxidized thioredoxin  (cytoplasm)
   Genes: H073_RS05220 or H073_RS06455 or H073_RS12835
2. Hydrogen-Peroxide:Hydrogen-Peroxide Oxidoreductase Ec:1.11.1.6 (r0010)
   2 Hydrogen peroxide → 2 Water + O2  (cytoplasm)
   Genes: H073_RS11575 or WP_003646219.1 or WP_003646219.1 or H073_RS11575

CoA catabolism
1. ATP:Pantothenate 4-Phosphotransferase (r0679), EC 2.7.1.33
   N-[(R)-pantothenoyl]-L-cysteinate + ATP ⇌ N-((R)-4-Phosphopantothenoyl)-L-cysteine + ADP + proton  (cytoplasm)
   Genes: H073_RS07715